One subsystem of v4.1.2 (Halion1/dFBA-Y.lipo), a genome-scale metabolic model of Yarrowia lipolytica: 83 reactions and 24 genes.

- 3-oxooctadecanoyl-CoA + coenzyme A → acetyl-CoA + palmitoyl-CoA in the peroxisome. acetyl-CoA C-acyltransferase (palmitoyl-CoA) (EC 2.3.1.16), encoded by YALI0E18568g. Reaction included due to orthology and bidirectional BLAST with S. cerevisiae gene, added by getModelFromHomology
- (R)-carnitine + acetyl-CoA → coenzyme A + O-acetylcarnitine in the peroxisome. carnitine O-acetyltransferase (EC 2.3.1.7), encoded by YALI0B10340g. Reaction included due to orthology with S. cerevisiae gene, added by getModelFromHomology
- oxygen + palmitoyl-CoA → hexadec-2-enoyl-CoA + hydrogen peroxide in the peroxisome. acyl-CoA oxidase (hexadecanoyl-CoA) (EC 1.3.3.6), encoded by YALI0D24750g.
- ATP + coenzyme A + palmitate ⇌ AMP + palmitoyl-CoA + diphosphate in the peroxisome. fatty-acid--CoA ligase (hexadecanoate) (EC 6.2.1.3), encoded by YALI0E16016g. Reaction included due to orthology with S. cerevisiae gene
- 3-oxohexacosanoyl-CoA + coenzyme A → acetyl-CoA + tetracosanoyl-CoA in the peroxisome. acetyl-CoA C-acyltransferase (tetracosanoyl-CoA) (EC 2.3.1.16), encoded by YALI0E18568g. Reaction included due to orthology and bidirectional BLAST with S. cerevisiae gene, added by getModelFromHomology
- oxygen + tetracosanoyl-CoA → hydrogen peroxide + trans-tetracos-2-enoyl-CoA in the peroxisome. acyl-CoA oxidase (tetracosanoyl-CoA) (EC 1.3.3.6), encoded by YALI0E32835g or YALI0E06567g or YALI0D24750g or YALI0C23859g or YALI0E27654g or YALI0F10857g. PMID 12697341. POX2, POX4, POX5
- 3-oxopalmitoyl-CoA + coenzyme A → acetyl-CoA + myristoyl-CoA in the peroxisome. acetyl-CoA C-acyltransferase (myristoyl-CoA) (EC 2.3.1.16), encoded by YALI0E18568g. Reaction included due to orthology and bidirectional BLAST with S. cerevisiae gene, added by getModelFromHomology
- myristoyl-CoA + oxygen → hydrogen peroxide + trans-tetradec-2-enoyl-CoA in the peroxisome. acyl-CoA oxidase (tetradecanoyl-CoA) (EC 1.3.3.6), encoded by YALI0D24750g.
- ATP + coenzyme A + myristate ⇌ AMP + myristoyl-CoA + diphosphate in the peroxisome. fatty-acid--CoA ligase (tetradecanoate) (EC 6.2.1.3), encoded by YALI0E16016g. Reaction included due to orthology with S. cerevisiae gene
- 3-oxotetradecanoyl-CoA + coenzyme A → acetyl-CoA + lauroyl-CoA in the peroxisome. acetyl-CoA C-acyltransferase (lauroyl-CoA) (EC 2.3.1.16), encoded by YALI0E18568g. Reaction included due to orthology and bidirectional BLAST with S. cerevisiae gene, added by getModelFromHomology
- lauroyl-CoA + oxygen → hydrogen peroxide + trans-dodec-2-enoyl-CoA in the peroxisome. acyl-CoA oxidase (dodecanoyl-CoA) (EC 1.3.3.6), encoded by YALI0D24750g.
- ATP + coenzyme A + laurate ⇌ AMP + lauroyl-CoA + diphosphate in the peroxisome. fatty-acid--CoA ligase (dodecanoate) (EC 6.2.1.3), encoded by YALI0E16016g. Reaction included due to orthology with S. cerevisiae gene
- 3-oxodecanoyl-CoA + coenzyme A → acetyl-CoA + octanoyl-CoA in the peroxisome. acetyl-CoA C-acyltransferase (octanoyl-CoA) (EC 2.3.1.16), encoded by YALI0E18568g. Reaction included due to orthology and bidirectional BLAST with S. cerevisiae gene, added by getModelFromHomology
- ATP + coenzyme A + octanoate ⇌ AMP + octanoyl-CoA + diphosphate in the peroxisome. fatty-acid--CoA ligase (octanoate) (EC 6.2.1.3), encoded by YALI0E16016g. Reaction included due to orthology with S. cerevisiae gene
- octanoyl-CoA + oxygen → hydrogen peroxide + trans-oct-2-enoyl-CoA in the peroxisome. acyl-CoA oxidase (octanoyl-CoA) (EC 1.3.3.6), encoded by YALI0D24750g or YALI0D27654g or YALI0C23859g. PMID 12697341. POX3, POX4, POX5
- 3-oxolauroyl-CoA + coenzyme A → acetyl-CoA + decanoyl-CoA in the peroxisome. acetyl-CoA C-acyltransferase (decanoyl-CoA) (EC 2.3.1.16), encoded by YALI0E18568g. Reaction included due to orthology and bidirectional BLAST with S. cerevisiae gene, added by getModelFromHomology
- decanoyl-CoA + oxygen → hydrogen peroxide + trans-dec-2-enoyl-CoA in the peroxisome. acyl-CoA oxidase (decanoyl-CoA) (EC 1.3.3.6), encoded by YALI0D24750g.
- ATP + coenzyme A + decanoate ⇌ AMP + decanoyl-CoA + diphosphate in the peroxisome. fatty-acid--CoA ligase (decanoate) (EC 6.2.1.3), encoded by YALI0E16016g. Reaction included due to orthology with S. cerevisiae gene
- glyoxylate + L-alanine → L-glycine + pyruvate in the cytoplasm. alanine glyoxylate aminotransferase (EC 2.6.1.44), encoded by YALI0E16643g. Reaction included due to bidirectional BLAST with S. cerevisiae gene, added by getModelFromHomology
- (R)-carnitine + acetyl-CoA → coenzyme A + O-acetylcarnitine in the cytoplasm. carnitine O-acetyltransferase (EC 2.3.1.7), encoded by YALI0F21197g. PMID 11329169. Reaction included due to orthology and bidirectional BLAST with S. cerevisiae gene, added by getModelFromHomology
- coenzyme A + O-acetylcarnitine → (R)-carnitine + acetyl-CoA in the mitochondrion. carnitine O-acetyltransferase (EC 2.3.1.7), encoded by YALI0B10340g. Reaction included due to orthology with S. cerevisiae gene, added by getModelFromHomology
- 2 hydrogen peroxide → 2 H2O + oxygen in the cytoplasm. catalase (EC 1.11.1.6), encoded by YALI0E34265g or YALI0E34749g or YALI0F30987g. PMID 3536508.
- 2 hydrogen peroxide → 2 H2O + oxygen in the peroxisome. catalase (EC 1.11.1.6), encoded by YALI0E34265g or YALI0E34749g or YALI0F30987g. PMID 9931255.
- isocitrate + NADP(+) → 2-oxoglutarate + carbon dioxide + NADPH in the cytoplasm. isocitrate dehydrogenase (NADP) (EC 1.1.1.42), encoded by YALI0F04095g. PMID 9175438. Reaction included due to orthology and bidirectional BLAST with S. cerevisiae gene, added by getModelFromHomology
- (R)-mevalonate + ATP → (R)-5-phosphomevalonic acid + ADP + H+ in the cytoplasm. mevalonate kinase (atp) (EC 2.7.1.36), encoded by YALI0B16038g. Reaction included due to orthology with S. cerevisiae gene, added by getModelFromHomology
- (R)-mevalonate + CTP → (R)-5-phosphomevalonic acid + CDP + H+ in the cytoplasm. mevalonate kinase (ctp) (EC 2.7.1.36), encoded by YALI0B16038g. Reaction included due to orthology with S. cerevisiae gene, added by getModelFromHomology
- (R)-mevalonate + GTP → (R)-5-phosphomevalonic acid + GDP + H+ in the cytoplasm. mevalonate kinase (gtp) (EC 2.7.1.36), encoded by YALI0B16038g. Reaction included due to orthology with S. cerevisiae gene, added by getModelFromHomology
- (R)-mevalonate + UTP → (R)-5-phosphomevalonic acid + H+ + UDP in the cytoplasm. mevalonate kinase (UTP) (EC 2.7.1.36), encoded by YALI0B16038g. Reaction included due to orthology with S. cerevisiae gene, added by getModelFromHomology
- H2O + NAD → AMP + 2 H+ + NMN in the peroxisome. NAD diphosphatase (EC 3.6.1.22), encoded by YALI0F08283g. Reaction included due to orthology with S. cerevisiae gene, added by getModelFromHomology
- isocitrate + NADP(+) → 2-oxoglutarate + carbon dioxide + NADPH in the mitochondrion. isocitrate dehydrogenase (EC 1.1.1.42), encoded by YALI0F04095g. PMID 1989987, 8099357. Reaction included due to bidirectional BLAST with S. cerevisiae gene, added by getModelFromHomology
- coenzyme A + ATP + laurate ⇌ lauroyl-CoA + AMP + diphosphate in the endoplasmic reticulum membrane. fatty-acid--CoA ligase (dodecanoate), ER membrane (EC 6.2.1.3), encoded by YALI0D17864g. PMID 22345606. Reaction included due to orthology and bidirectional BLAST with S. cerevisiae gene, added by getModelFromHomology
- coenzyme A + ATP + myristate ⇌ myristoyl-CoA + AMP + diphosphate in the endoplasmic reticulum membrane. fatty-acid--CoA ligase (tetradecanoate), ER membrane (EC 6.2.1.3), encoded by YALI0D17864g. PMID 22345606. Reaction included due to orthology and bidirectional BLAST with S. cerevisiae gene, added by getModelFromHomology
- coenzyme A + ATP + palmitate ⇌ palmitoyl-CoA + AMP + diphosphate in the endoplasmic reticulum membrane. fatty-acid--CoA ligase (hexadecanoate), ER membrane (EC 6.2.1.3), encoded by YALI0D17864g. PMID 22345606. Reaction included due to orthology and bidirectional BLAST with S. cerevisiae gene, added by getModelFromHomology
- coenzyme A + ATP + palmitoleate ⇌ palmitoleoyl-CoA + AMP + diphosphate in the endoplasmic reticulum membrane. fatty-acid--CoA ligase (hexadecenoate), ER membrane (EC 6.2.1.3), encoded by YALI0D17864g. PMID 22345606. Reaction included due to orthology and bidirectional BLAST with S. cerevisiae gene, added by getModelFromHomology
- coenzyme A + ATP + stearate ⇌ stearoyl-CoA + AMP + diphosphate in the endoplasmic reticulum membrane. fatty-acid--CoA ligase (octadecanoate), ER membrane (EC 6.2.1.3), encoded by YALI0D17864g. PMID 22345606. Reaction included due to orthology and bidirectional BLAST with S. cerevisiae gene, added by getModelFromHomology
- coenzyme A + ATP + oleate ⇌ oleoyl-CoA + AMP + diphosphate in the endoplasmic reticulum membrane. fatty-acid--CoA ligase (octadecenoate), ER membrane (EC 6.2.1.3), encoded by YALI0D17864g. PMID 22345606. Reaction included due to orthology and bidirectional BLAST with S. cerevisiae gene, added by getModelFromHomology
- coenzyme A + ATP + laurate ⇌ diphosphate + AMP + lauroyl-CoA in the lipid particle. fatty-acid--CoA ligase (dodecanoate), lipid particle (EC 6.2.1.3), encoded by YALI0D17864g. PMID 22345606. Reaction included due to orthology and bidirectional BLAST with S. cerevisiae gene, added by getModelFromHomology
- coenzyme A + ATP + myristate ⇌ diphosphate + AMP + myristoyl-CoA in the lipid particle. fatty-acid--CoA ligase (tetradecanoate), lipid particle (EC 6.2.1.3), encoded by YALI0D17864g. PMID 22345606. Reaction included due to orthology and bidirectional BLAST with S. cerevisiae gene, added by getModelFromHomology
- coenzyme A + ATP + palmitate ⇌ diphosphate + AMP + palmitoyl-CoA in the lipid particle. fatty-acid--CoA ligase (hexadecanoate), lipid particle (EC 6.2.1.3), encoded by YALI0D17864g. PMID 22345606. Reaction included due to orthology and bidirectional BLAST with S. cerevisiae gene, added by getModelFromHomology
- coenzyme A + ATP + palmitoleate ⇌ diphosphate + AMP + palmitoleoyl-CoA in the lipid particle. fatty-acid--CoA ligase (hexadecenoate), lipid particle (EC 6.2.1.3), encoded by YALI0D17864g. PMID 22345606. Reaction included due to orthology and bidirectional BLAST with S. cerevisiae gene, added by getModelFromHomology
- coenzyme A + ATP + stearate ⇌ diphosphate + AMP + stearoyl-CoA in the lipid particle. fatty-acid--CoA ligase (octadecanoate), lipid particle (EC 6.2.1.3), encoded by YALI0D17864g. PMID 22345606. Reaction included due to orthology and bidirectional BLAST with S. cerevisiae gene, added by getModelFromHomology
- coenzyme A + ATP + oleate ⇌ diphosphate + AMP + oleoyl-CoA in the lipid particle. fatty-acid--CoA ligase (octadecenoate), lipid particle (EC 6.2.1.3), encoded by YALI0D17864g. PMID 22345606. Reaction included due to orthology and bidirectional BLAST with S. cerevisiae gene, added by getModelFromHomology
- ATP + coenzyme A + arachidate ⇌ AMP + diphosphate + icosanoyl-CoA in the cell envelope. fatty-acid--CoA ligase (arachidate), cell envelope (EC 6.2.1.3), encoded by YALI0D17864g. PMID 22345606. Reaction included due to orthology and bidirectional BLAST with S. cerevisiae gene, added by getModelFromHomology
- ATP + coenzyme A + behenate ⇌ AMP + diphosphate + docosanoyl-CoA in the cell envelope. fatty-acid--CoA ligase (behenate), cell envelope (EC 6.2.1.3), encoded by YALI0D17864g. PMID 22345606. Reaction included due to orthology and bidirectional BLAST with S. cerevisiae gene, added by getModelFromHomology
- ATP + coenzyme A + lignoceric acid ⇌ AMP + diphosphate + tetracosanoyl-CoA in the cell envelope. fatty-acid--CoA ligase (lignoceric acid), cell envelope (EC 6.2.1.3), encoded by YALI0D17864g. PMID 22345606. Reaction included due to orthology and bidirectional BLAST with S. cerevisiae gene, added by getModelFromHomology
- ATP + coenzyme A + cerotic acid ⇌ AMP + diphosphate + hexacosanoyl-CoA in the cell envelope. fatty-acid--CoA ligase (cerotic acid), cell envelope (EC 6.2.1.3), encoded by YALI0D17864g. PMID 22345606. Reaction included due to orthology and bidirectional BLAST with S. cerevisiae gene, added by getModelFromHomology
- ATP [cytoplasm] + H2O [cytoplasm] + lauroyl-CoA [cytoplasm] → ADP [cytoplasm] + H+ [cytoplasm] + lauroyl-CoA [peroxisome] + phosphate [cytoplasm]. fatty acyl-CoA transport via ABC system (C12:0), encoded by YALI0D04246g and YALI0A06655g. PMID 17010456. Reaction included due to orthology with S. cerevisiae gene, added by getModelFromHomology
- ATP [cytoplasm] + H2O [cytoplasm] + myristoyl-CoA [cytoplasm] → ADP [cytoplasm] + H+ [cytoplasm] + myristoyl-CoA [peroxisome] + phosphate [cytoplasm]. fatty acyl-CoA transport via ABC system (C14:0), encoded by YALI0D04246g and YALI0A06655g. PMID 17010456. Reaction included due to orthology with S. cerevisiae gene, added by getModelFromHomology
- ATP [cytoplasm] + H2O [cytoplasm] + palmitoyl-CoA [cytoplasm] → ADP [cytoplasm] + H+ [cytoplasm] + palmitoyl-CoA [peroxisome] + phosphate [cytoplasm]. fatty acyl-CoA transport via ABC system (C16:0), encoded by YALI0D04246g and YALI0A06655g. PMID 17010456. Reaction included due to orthology with S. cerevisiae gene, added by getModelFromHomology
- ATP [cytoplasm] + H2O [cytoplasm] + palmitoleoyl-CoA [cytoplasm] → ADP [cytoplasm] + H+ [cytoplasm] + phosphate [cytoplasm] + palmitoleoyl-CoA [peroxisome]. fatty acyl-CoA transport via ABC system (C16:1), encoded by YALI0D04246g and YALI0A06655g. PMID 17010456. Reaction included due to orthology with S. cerevisiae gene, added by getModelFromHomology
- oxygen + palmitoleoyl-CoA → hydrogen peroxide + trans-2,cis-9-hexadecadienoyl-CoA in the peroxisome. acyl-CoA oxidase (palmitoleoyl-CoA) (EC 1.3.3.6), encoded by YALI0E32835g or YALI0E06567g or YALI0D24750g or YALI0C23859g or YALI0E27654g or YALI0F10857g. PMID 12697341. POX2, POX4, POX5
- ATP [cytoplasm] + H2O [cytoplasm] + stearoyl-CoA [cytoplasm] → ADP [cytoplasm] + H+ [cytoplasm] + phosphate [cytoplasm] + stearoyl-CoA [peroxisome]. fatty acyl-CoA transport via ABC system (C18:0), encoded by YALI0D04246g and YALI0A06655g. PMID 17010456. Reaction included due to orthology with S. cerevisiae gene, added by getModelFromHomology
- oxygen + stearoyl-CoA → hydrogen peroxide + trans-octadec-2-enoyl-CoA in the peroxisome. acyl-CoA oxidase (octadecanoyl-CoA) (EC 1.3.3.6), encoded by YALI0D24750g.
- ATP [cytoplasm] + H2O [cytoplasm] + oleoyl-CoA [cytoplasm] → ADP [cytoplasm] + H+ [cytoplasm] + oleoyl-CoA [peroxisome] + phosphate [cytoplasm]. fatty acyl-CoA transport via ABC system (C18:1), encoded by YALI0D04246g and YALI0A06655g. PMID 17010456. Reaction included due to orthology with S. cerevisiae gene, added by getModelFromHomology
- oleoyl-CoA + oxygen → hydrogen peroxide + trans-2,cis-9-octadecadienoyl-CoA in the peroxisome. acyl-CoA oxidase (oleoyl-CoA) (EC 1.3.3.6), encoded by YALI0E32835g or YALI0E06567g or YALI0D24750g or YALI0C23859g or YALI0E27654g or YALI0F10857g. PMID 12697341. POX2, POX4, POX5
- ATP [cytoplasm] + H2O [cytoplasm] + icosanoyl-CoA [cytoplasm] → ADP [cytoplasm] + H+ [cytoplasm] + phosphate [cytoplasm] + icosanoyl-CoA [peroxisome]. fatty acyl-CoA transport via ABC system (C20:0), encoded by YALI0D04246g and YALI0A06655g. PMID 17010456. Reaction included due to orthology with S. cerevisiae gene, added by getModelFromHomology
- oxygen + icosanoyl-CoA → hydrogen peroxide + trans-icos-2-enoyl-CoA in the peroxisome. acyl-CoA oxidase (icosanoyl-CoA) (EC 1.3.3.6), encoded by YALI0E32835g or YALI0E06567g or YALI0D24750g or YALI0C23859g or YALI0E27654g or YALI0F10857g. PMID 12697341. POX2, POX4, POX5
- ATP [cytoplasm] + H2O [cytoplasm] + docosanoyl-CoA [cytoplasm] → ADP [cytoplasm] + H+ [cytoplasm] + phosphate [cytoplasm] + docosanoyl-CoA [peroxisome]. fatty acyl-CoA transport via ABC system (C22:0), encoded by YALI0D04246g and YALI0A06655g. PMID 17010456. Reaction included due to orthology with S. cerevisiae gene, added by getModelFromHomology
- oxygen + docosanoyl-CoA → hydrogen peroxide + trans-docos-2-enoyl-CoA in the peroxisome. acyl-CoA oxidase (docosanoyl-CoA) (EC 1.3.3.6), encoded by YALI0E32835g or YALI0E06567g or YALI0D24750g or YALI0C23859g or YALI0E27654g or YALI0F10857g. PMID 12697341. POX2, POX4, POX5
- ATP [cytoplasm] + H2O [cytoplasm] + tetracosanoyl-CoA [cytoplasm] → ADP [cytoplasm] + H+ [cytoplasm] + phosphate [cytoplasm] + tetracosanoyl-CoA [peroxisome]. fatty acyl-CoA transport via ABC system (C24:0), encoded by YALI0D04246g and YALI0A06655g. PMID 17010456. Reaction included due to orthology with S. cerevisiae gene, added by getModelFromHomology
- ATP [cytoplasm] + H2O [cytoplasm] + hexacosanoyl-CoA [cytoplasm] → ADP [cytoplasm] + H+ [cytoplasm] + hexacosanoyl-CoA [peroxisome] + phosphate [cytoplasm]. fatty acyl-CoA transport via ABC system (C26:0), encoded by YALI0D04246g and YALI0A06655g. PMID 17010456. Reaction included due to orthology with S. cerevisiae gene, added by getModelFromHomology
- hexacosanoyl-CoA + oxygen → hydrogen peroxide + trans-hexacos-2-enoyl-CoA in the peroxisome. acyl-CoA oxidase (hexacosanoyl-CoA) (EC 1.3.3.6), encoded by YALI0D24750g.
- coenzyme A + acetoacetyl-CoA → 2 acetyl-CoA in the peroxisome. acetyl-CoA C-acyltransferase (acetyl-CoA) (EC 2.3.1.16), encoded by YALI0E18568g. PMID 12697341. Reaction included due to orthology and bidirectional BLAST with S. cerevisiae gene, added by getModelFromHomology
- coenzyme A + 3-oxohexanoyl-CoA → acetyl-CoA + butanoyl-CoA in the peroxisome. acetyl-CoA C-acyltransferase (butanoyl-CoA) (EC 2.3.1.16), encoded by YALI0E18568g. PMID 12697341. Reaction included due to orthology and bidirectional BLAST with S. cerevisiae gene, added by getModelFromHomology
- oxygen + butanoyl-CoA → hydrogen peroxide + trans-but-2-enoyl-CoA in the peroxisome. acyl-CoA oxidase (butanoyl-CoA) (EC 1.3.3.6), encoded by YALI0D24750g or YALI0D27654g or YALI0C23859g. PMID 12697341. POX3, POX4, POX5
- coenzyme A + 3-oxooctanoyl-CoA → acetyl-CoA + hexanoyl-CoA in the peroxisome. acetyl-CoA C-acyltransferase (hexanoyl-CoA) (EC 2.3.1.16), encoded by YALI0E18568g. PMID 12697341. Reaction included due to orthology and bidirectional BLAST with S. cerevisiae gene, added by getModelFromHomology
- oxygen + hexanoyl-CoA → hydrogen peroxide + trans-hex-2-enoyl-CoA in the peroxisome. acyl-CoA oxidase (hexanoyl-CoA) (EC 1.3.3.6), encoded by YALI0D24750g or YALI0D27654g or YALI0C23859g. PMID 12697341. POX3, POX4, POX5
- coenzyme A + 3-oxoicosanoyl-CoA → acetyl-CoA + stearoyl-CoA in the peroxisome. acetyl-CoA C-acyltransferase (stearoyl-CoA) (EC 2.3.1.16), encoded by YALI0E18568g. PMID 12697341. Reaction included due to orthology and bidirectional BLAST with S. cerevisiae gene, added by getModelFromHomology
- coenzyme A + 3-oxodocosanoyl-CoA → acetyl-CoA + icosanoyl-CoA in the peroxisome. acetyl-CoA C-acyltransferase (icosanoyl-CoA) (EC 2.3.1.16), encoded by YALI0E18568g. PMID 12697341. Reaction included due to orthology and bidirectional BLAST with S. cerevisiae gene, added by getModelFromHomology
- coenzyme A + 3-oxotetracosanoyl-CoA → acetyl-CoA + docosanoyl-CoA in the peroxisome. acetyl-CoA C-acyltransferase (docosanoyl-CoA) (EC 2.3.1.16), encoded by YALI0E18568g. PMID 12697341. Reaction included due to orthology and bidirectional BLAST with S. cerevisiae gene, added by getModelFromHomology
- coenzyme A + 3-oxo-cis-hexadec-9-enoyl-CoA → acetyl-CoA + cis-tetradec-7-enoyl-CoA in the peroxisome. acetyl-CoA C-acyltransferase (cis-tetradec-7-enoyl-CoA) (EC 2.3.1.16), encoded by YALI0E18568g. PMID 12697341. Reaction included due to orthology and bidirectional BLAST with S. cerevisiae gene, added by getModelFromHomology
- oxygen + cis-tetradec-7-enoyl-CoA → hydrogen peroxide + trans-2,cis-7-tetradecadienoyl-CoA in the peroxisome. acyl-CoA oxidase (cis-tetradec-7-enoyl-CoA) (EC 1.3.3.6), encoded by YALI0E32835g or YALI0E06567g or YALI0D24750g or YALI0C23859g or YALI0E27654g or YALI0F10857g. PMID 12697341. POX2, POX4, POX5
- coenzyme A + 3-oxo-cis-tetradec-7-enoyl-CoA → acetyl-CoA + cis-dodec-5-enoyl-CoA in the peroxisome. acetyl-CoA C-acyltransferase (cis-dodec-5-enoyl-CoA) (EC 2.3.1.16), encoded by YALI0E18568g. PMID 12697341. Reaction included due to orthology and bidirectional BLAST with S. cerevisiae gene, added by getModelFromHomology
- oxygen + cis-dodec-5-enoyl-CoA → hydrogen peroxide + trans-2,cis-5-dodecadienoyl-CoA in the peroxisome. acyl-CoA oxidase (cis-dodec-5-enoyl-CoA) (EC 1.3.3.6), encoded by YALI0E32835g or YALI0E06567g or YALI0D24750g or YALI0C23859g or YALI0E27654g or YALI0F10857g. PMID 12697341. POX2, POX4, POX5
- coenzyme A + 3-oxo-cis-dodec-5-enoyl-CoA → acetyl-CoA + cis-dec-3-enoyl-CoA in the peroxisome. acetyl-CoA C-acyltransferase (cis-dec-3-enoyl-CoA) (EC 2.3.1.16), encoded by YALI0E18568g. PMID 12697341. Reaction included due to orthology and bidirectional BLAST with S. cerevisiae gene, added by getModelFromHomology
- coenzyme A + 3-oxo-cis-octadec-9-enoyl-CoA → acetyl-CoA + cis-hexadec-7-enoyl-CoA in the peroxisome. acetyl-CoA C-acyltransferase (cis-hexadec-7-enoyl-CoA) (EC 2.3.1.16), encoded by YALI0E18568g. PMID 12697341. Reaction included due to orthology and bidirectional BLAST with S. cerevisiae gene, added by getModelFromHomology
- oxygen + cis-hexadec-7-enoyl-CoA → hydrogen peroxide + trans-2,cis-7-hexadecadienoyl-CoA in the peroxisome. acyl-CoA oxidase (cis-hexadec-7-enoyl-CoA) (EC 1.3.3.6), encoded by YALI0E32835g or YALI0E06567g or YALI0D24750g or YALI0C23859g or YALI0E27654g or YALI0F10857g. PMID 12697341. POX2, POX4, POX5
- coenzyme A + 3-oxo-cis-hexadec-7-enoyl-CoA → acetyl-CoA + cis-tetradec-5-enoyl-CoA in the peroxisome. acetyl-CoA C-acyltransferase (cis-tetradec-5-enoyl-CoA) (EC 2.3.1.16), encoded by YALI0E18568g. PMID 12697341. Reaction included due to orthology and bidirectional BLAST with S. cerevisiae gene, added by getModelFromHomology
- oxygen + cis-tetradec-5-enoyl-CoA → hydrogen peroxide + trans-2,cis-5-tetradecadienoyl-CoA in the peroxisome. acyl-CoA oxidase (cis-tetradec-5-enoyl-CoA) (EC 1.3.3.6), encoded by YALI0E32835g or YALI0E06567g or YALI0D24750g or YALI0C23859g or YALI0E27654g or YALI0F10857g. PMID 12697341. POX2, POX4, POX5
- coenzyme A + 3-oxo-cis-tetradec-5-enoyl-CoA → acetyl-CoA + cis-dodec-3-enoyl-CoA in the peroxisome. acetyl-CoA C-acyltransferase (cis-dodec-3-enoyl-CoA) (EC 2.3.1.16), encoded by YALI0E18568g. PMID 12697341. Reaction included due to orthology and bidirectional BLAST with S. cerevisiae gene, added by getModelFromHomology
- H+ + NADPH + trans-2,trans-4-dodecadienoyl-CoA → NADP(+) + trans-dodec-3-enoyl-CoA in the peroxisome. 2,4-dienoyl-CoA reductase (trans-2,trans-4-dodecadienoyl-CoA) (EC 1.3.1.34), encoded by YALI0C03003g or YALI0D01694g or YALI0E14322g. PMID 12697341. Reaction included due to orthology and bidirectional BLAST with S. cerevisiae gene, added by getModelFromHomology
- isocitrate + NADP(+) → 2-oxoglutarate + carbon dioxide + NADPH in the peroxisome. isocitrate dehydrogenase (NADP+), peroxisomal (EC 1.1.1.42), encoded by YALI0F04095g. PMID 9175438. Reaction included due to orthology and bidirectional BLAST with S. cerevisiae gene, added by getModelFromHomology
- H+ + NADPH + trans-2,trans-4-tetradecadienoyl-CoA → NADP(+) + trans-tetradec-3-enoyl-CoA in the peroxisome. 2,4-dienoyl-CoA reductase (trans-2,trans-4-tetradecadienoyl-CoA) (EC 1.3.1.34), encoded by YALI0C03003g or YALI0D01694g or YALI0E14322g. PMID 12697341. Reaction included due to orthology and bidirectional BLAST with S. cerevisiae gene, added by getModelFromHomology

Subsystem: Peroxisome